A KEGG organism pathway
Organism: Campylobacter lari RM16701 (Prokaryotes > Bacteria > Campylobacterota > Campylobacter)
Projected from a reference pathway through KEGG orthologs, so not all of it need apply to this organism.

Reactions:
2-Hydroxymuconate <=> gamma-Oxalocrotonate (R03966, EC 5.3.2.6). Catalysed by 4-oxalocrotonate tautomerase: UPTC16701_1374.
2-Hydroxy-5-methyl-cis,cis-muconate <=> 2-Oxo-5-methyl-cis-muconate (R05389, EC 5.3.2.6). Catalysed by 4-oxalocrotonate tautomerase: UPTC16701_1374.
Phenol => 4-Hydroxybenzoate. 4-Hydroxybenzoate <=> Phenol + CO2 (R01238, EC 4.1.1.61). Catalysed by flavin prenyltransferase: ubiX (UPTC16701_0756).

Name of this pathway: Degradation of aromatic compounds - Campylobacter lari RM16701
KEGG pathway clr01220
Class: Pathway map

Microorganisms are known to be capable of degrading diverse chemical substances including man-made chemicals in the environment that are mostly aromatic compounds. This diagram illustrates combination patterns of reaction modules for biodegradation of aromatic compounds, consisting of three main types of ring dihydroxylation modules, followed by meta- or ortho-cleavage modules, together with an optional preprocessing module for converting methyl group to carboxyl group on the aromatic ring.
